Organism: Homo sapiens
Category: Metabolite Pathway / Metabolic

Description
A triglyceride (TG, triacylglycerol, TAG, or triacylglyceride) is an ester derived from glycerol and three fatty acids. Triglycerides are the main constituents of body fat in humans and other animals, as well as vegetable fat. They are also present in the blood to enable the bidirectional transference of adipose fat and blood glucose from the liver, and are a major component of human skin oils. (Wikipedia) De novo biosynthesis of triglycerides is also known as the phosphatidic acid pathway, and it is mainly associated with the liver and adipose tissue. All membrane-localized enzymes are coloured dark green in the image. First, dihydroxyacetone phosphate (or glycerone phosphate) from glycolysis is used by the cytosolic enzyme glycerol-3-phosphate dehydrogenase [NAD(+)] to synthesize sn-glycerol 3-phosphate. Second, the mitochondrial outer membrane enzyme glycerol-3-phosphate acyltransferase esterifies an acyl-group to the sn-1 position of sn-glycerol 3-phosphate to form 1-acyl-sn-glycerol 3-phosphate (lysophosphatidic acid or LPA). The next three steps are localized to the endoplasmic reticulum membrane. The enzyme 1-acyl-sn-glycerol-3-phosphate acyltransferase converts LPA into phosphatidic acid (1,2-diacyl-sn-glycerol 3-phosphate) by esterifying an acyl-group to the sn-2 position of the glycerol backbone. Next, magnesium-dependent phosphatidate phosphatase catalyzes the conversion of phosphatidic acid into diacylglycerol. Last, the enzyme diacylglycerol O-acyltransferase synthesizes triacylglycerol from diacylglycerol and a fatty acyl-CoA.

Reactions
1. NADH + Dihydroxyacetone phosphate + Hydrogen Ion => NAD + Glycerol 3-phosphate; catalyst: Glycerol-3-phosphate dehydrogenase [NAD(+)], cytoplasmic (GPD1)
2. Oleoyl-CoA + Glycerol 3-phosphate => Coenzyme A + LPA(18:1(9Z)/0:0); catalyst: Glycerol-3-phosphate acyltransferase 1, mitochondrial (GPAM)
3. LPA(18:1(9Z)/0:0) + Pentadecanoyl-CoA => Coenzyme A + PA(18:1(9Z)/15:0); catalyst: 1-acyl-sn-glycerol-3-phosphate acyltransferase alpha (AGPAT1)
4. PA(18:1(9Z)/15:0) + Water => DG(18:1(9Z)/15:0/0:0) + Phosphate; catalyst: Phosphatidate phosphatase LPIN1 (LPIN1)
5. DG(18:1(9Z)/15:0/0:0) + Docosadienoyl-CoA => Coenzyme A + TG(18:1(9Z)/15:0/22:2(13Z,16Z)); catalyst: Diacylglycerol O-acyltransferase 1 (DGAT1)

Linked pathways
Glycolysis via Dihydroxyacetone phosphate

Proteins
Glycerol-3-phosphate acyltransferase 1, mitochondrial (GPAM, Q9HCL2); Glycerol-3-phosphate dehydrogenase [NAD(+)], cytoplasmic (GPD1, P21695); 1-acyl-sn-glycerol-3-phosphate acyltransferase alpha (AGPAT1, Q99943); Diacylglycerol O-acyltransferase 1 (DGAT1, O75907); Phosphatidate phosphatase LPIN1 (LPIN1, Q14693)

Metabolites
Coenzyme A; DG(18:1(9Z)/15:0/0:0); Dihydroxyacetone phosphate; Docosadienoyl-CoA; Glycerol 3-phosphate; Hydrogen Ion; LPA(18:1(9Z)/0:0); NAD; NADH; Oleoyl-CoA; PA(18:1(9Z)/15:0); Pentadecanoyl-CoA; Phosphate; TG(18:1(9Z)/15:0/22:2(13Z,16Z)); Water

References
PMID 18238778, PMID 21873652, PMID 16214399, PMID 8944226, PMID 24549054, PMID 7772607, PMID 14702039, PMID 17974005

Pathway: De Novo Triacylglycerol Biosynthesis TG(18:1(9Z)/15:0/22:2(13Z,16Z)) (SMP0022159, PW023034)